beta-Alanine metabolism in Neisseria lactamica
Subsystem of 486.36 (emmamglass/PATHGENN), a genome-scale metabolic model of Neisseria lactamica. It holds 4 reactions and 4 genes.
The model file names no subsystems; reactions are grouped by the subsystem or pathway that their identifiers have in BiGG, VMH, KEGG or MetaCyc, so a group may be only a fragment of its pathway.
Gene identifiers with a prefix, such as nmd:NMBG2136_1189, appear to be sequence matches in KEGG and can belong to other species.

reaction | equation | compartment | EC | gene rule | PMID
L-Aspartate 1-Carboxy-Lyase (Beta-Alanine-Forming) | L-Aspartate + H+ => beta-Alanine + CO2 | cytosol | 4.1.1.11, 4.1.1.15 | nmd:NMBG2136_1189 | -
Pantoate:Beta-Alanine Ligase (Amp-Forming) | beta-Alanine + Pantoate + ATP => PAN + PPi + AMP + 2 H+ | cytosol | 6.3.2.1 | nla:NLA_13700 | -
3-Hydroxypropionyl-CoA hydro-lyase | 3-Hydroxypropanoyl-CoA <=> H2O + Acrylyl-CoA | cytosol | 4.2.1.116, 4.2.1.17 | dex:HWD60_13890 | -
Propanoyl-Coa:(Acceptor) 2,3-Oxidoreductase | Acrylyl-CoA + FADH2 => Propionyl-CoA + FAD | cytosol | 1.3.99.3 | sphz:E3D81_05400 | -

Genes: sphz:E3D81_05400, nla:NLA_13700, nmd:NMBG2136_1189, dex:HWD60_13890